One subsystem of Recon2.2_FBC_trimmed_final (PhysiCelldFBA/dfba_sbml_models), a genome-scale metabolic model of an organism or community that the file does not name: 9 reactions and 13 genes.
The model file names no subsystems; reactions are grouped by the subsystem or pathway that their identifiers have in BiGG, VMH, KEGG or MetaCyc, so a group may be only a fragment of its pathway.

- 2 glutathionate(1-) + hydrogen peroxide -> glutathione disulfide(2-) + 2 H2O in the cytoplasm. glutathione peroxidase, encoded by HGNC_4553 or HGNC_4554 or HGNC_4556 or HGNC_9352 or HGNC_9353.
- 2 glutathionate(1-) + hydrogen peroxide -> glutathione disulfide(2-) + 2 H2O in the extracellular space. glutathione peroxidase (e) (EC 1.11.1.9), encoded by HGNC_4553 or HGNC_4554 or HGNC_4555 or HGNC_4558 or HGNC_4559.
- L-gamma-glutamyl-L-cysteinate(1-) -> 5-oxoprolinate + L-cysteine in the cytoplasm. (5-L-Glutamyl)-L-amino-acid 5-glutamyltransferase (cyclizing) Glutathione metabolism EC:2.3.2.4, encoded by HGNC_21705.
- 5-oxoprolinate + ATP(4-) + 2 H2O -> ADP(3-) + L-glutamate(1-) + H+ + phosphate in the cytoplasm. 5-Oxoproline amidohydrolase (ATP-hydrolysing) (ir), encoded by HGNC_8149.
- ATP(4-) [cytoplasm] + glutathionate(1-) [cytoplasm] + H2O [cytoplasm] -> ADP(3-) [cytoplasm] + glutathionate(1-) [mitochondrion] + H+ [cytoplasm] + phosphate [cytoplasm]. Glutathione transport into mitochondria, no gene assigned.
- 2 glutathionate(1-) + hydrogen peroxide -> glutathione disulfide(2-) + 2 H2O in the mitochondrion. glutathione peroxidase, mitochondria (EC 1.11.1.9), encoded by HGNC_4553 or HGNC_4556 or HGNC_9354.
- L-cysteinylglycine + H2O -> L-cysteine + glycine in the extracellular space. alanyl aminopeptidase (cys-gly) (e) (EC 3.4.11.1, 3.4.11.2, 3.4.11.23), encoded by HGNC_500.
- L-gamma-glutamyl-L-alanine [extracellular space] -> 5-oxoprolinate [cytoplasm] + L-alanine [cytoplasm]. gamma-glutamylcyclotransferase, encoded by HGNC_21705.
- L-alanine [cytoplasm] + glutathionate(1-) [cytoplasm] -> L-cysteinylglycine [extracellular space] + L-gamma-glutamyl-L-alanine [extracellular space]. g-glutamyltransferase (e), encoded by HGNC_4250.

Genes: HGNC_500, HGNC_4553, HGNC_4554, HGNC_4556, HGNC_9352, HGNC_9353, HGNC_4555, HGNC_4558, HGNC_4559, HGNC_9354, HGNC_8149, HGNC_21705, HGNC_4250

Subsystem: Glutathione metabolism